One subsystem of Leptolyngbya_sp.O-77 (paromita98/RECONSTRUCTION-OF-GENOME-SCALE-METABOLIC-MODEL), a genome-scale metabolic model of an organism or community that the file does not name: 4 reactions and 9 genes.

- H2O + NAD + 4-Hydroxymuconic semialdehyde => 2 H+ + NADH + Maleylacetate in the cytosol. 4-Hydroxymuconic-semialdehyde:NAD+ oxidoreductase (EC 1.2.1.61), encoded by NZ_AP017367_1_1610183_1608759 or NZ_AP017367_1_2937659_2939098 or NZ_AP017367_1_3377048_3378463 or NZ_AP017367_1_3406046_3404757 or NZ_AP017367_1_834814_833429.
- H+ + NADH + Maleylacetate => NAD + 3-Oxoadipate in the cytosol. 3-oxoadipate:NAD+ oxidoreductase (EC 1.3.1.32), encoded by NZ_AP017367_1_1610147_1608759 or NZ_AP017367_1_3377045_3378466 or NZ_AP017367_1_3406301_3404772 or NZ_AP017367_1_834829_833447.
- H+ + NADPH + Maleylacetate => NADP + 3-Oxoadipate in the cytosol. 3-oxoadipate:NADP+ oxidoreductase (EC 1.3.1.32), encoded by NZ_AP017367_1_1610147_1608759 or NZ_AP017367_1_3377045_3378466 or NZ_AP017367_1_3406301_3404772 or NZ_AP017367_1_834829_833447.
- H+ + NADH + 5-Methylmaleylacetate => NAD + 2-Methyl-3-oxoadipate in the cytosol. maleylacetate reductase (EC 1.3.1.32), encoded by NZ_AP017367_1_1610147_1608759 or NZ_AP017367_1_3377045_3378466 or NZ_AP017367_1_3406301_3404772 or NZ_AP017367_1_834829_833447.

Subsystem: 4-hydroxyacetophenone degradation